Metabolic pathways - Ktedonosporobacter rubrisoli (part 7 of 9)
KEGG pathway kbs01100
Organism: Ktedonosporobacter rubrisoli (Prokaryotes > Bacteria > Chloroflexota > Ktedonosporobacter)
Genes are placed on KEGG's reference pathway by orthology. The organism may not use every step.

## Further reactions
2-Methylprop-2-enoyl-CoA <=> (S)-3-Hydroxyisobutyryl-CoA. 2-Methylprop-2-enoyl-CoA + H2O <=> (S)-3-Hydroxyisobutyryl-CoA (R04224, EC 4.2.1.17). Catalysed by enoyl-CoA hydratase: EPA93_30855.
(S)-Methylmalonate semialdehyde <=> Propanoyl-CoA. (S)-Methylmalonate semialdehyde + CoA + NAD+ <=> Propanoyl-CoA + CO2 + NADH + H+ (R00935, EC 1.2.1.27). Catalysed by malonate-semialdehyde dehydrogenase (acetylating) / methylmalonate-semialdehyde dehydrogenase: EPA93_46870.
(S)-Methylmalonate semialdehyde <=> Methylmalonate. (S)-Methylmalonate semialdehyde + NAD+ + H2O <=> Methylmalonate + NADH + H+ (R03869, EC 1.2.1.3). Catalysed by aldehyde dehydrogenase (NAD+): EPA93_42655.
(S)-Methylmalonate semialdehyde <=> L-3-Aminoisobutanoate. L-3-Aminoisobutanoate + 2-Oxoglutarate <=> (S)-Methylmalonate semialdehyde + L-Glutamate (R04188, EC 2.6.1.22). Catalysed by 4-aminobutyrate aminotransferase / (S)-3-amino-2-methylpropionate transaminase / 5-aminovalerate transaminase: gabT, EPA93_46875.
2-Methylpropanoyl-CoA <=> [Dihydrolipoyllysine-residue (2-methylpropanoyl)transferase] S-(2-methylpropanoyl)dihydrolipoyllysine. 2-Methylpropanoyl-CoA + Enzyme N6-(dihydrolipoyl)lysine <=> CoA + [Dihydrolipoyllysine-residue (2-methylpropanoyl)transferase] S-(2-methylpropanoyl)dihydrolipoyllysine (R02662, EC 2.3.1.168). Catalysed by 2-oxoisovalerate dehydrogenase E2 component (dihydrolipoyl transacylase): EPA93_40240.
2-Phenylacetamide <=> Phenylacetic acid. 2-Phenylacetamide + H2O <=> Phenylacetic acid + Ammonia (R02540, EC 3.5.1.4). Catalysed by amidase: EPA93_03170, EPA93_06650, EPA93_11800, EPA93_13250, EPA93_39060.
L-Phenylalanine <=> N-Acetyl-L-phenylalanine. Acetyl-CoA + L-Phenylalanine <=> CoA + N-Acetyl-L-phenylalanine (R00693, EC 2.3.1.53). Catalysed by L-phenylalanine/L-methionine N-acetyltransferase: EPA93_32915.
L-Phenylalanine <=> Phenethylamine. L-Phenylalanine <=> Phenethylamine + CO2 (R00699, EC 4.1.1.28). Catalysed by aromatic-L-amino-acid/L-tryptophan decarboxylase: EPA93_12700, EPA93_18330, EPA93_30965, EPA93_33925, EPA93_38370, EPA93_44025.
(S)-4-Hydroxymandelate <=> 4-Hydroxyphenylglyoxylate. (S)-4-Hydroxymandelate + Oxygen <=> 4-Hydroxyphenylglyoxylate + Hydrogen peroxide (R06633, EC 1.1.3.46). Catalysed by 4-hydroxymandelate oxidase: EPA93_04875, EPA93_25295, EPA93_37090.
4-Hydroxyphenylacetate <=> 3,4-Dihydroxyphenylacetate. 4-Hydroxyphenylacetate + Oxygen + NADH + H+ <=> 3,4-Dihydroxyphenylacetate + NAD+ + H2O (R02698, EC 1.14.14.9). Catalysed by 4-hydroxyphenylacetate 3-monooxygenase: hpaB (EPA93_17875).
Mandelonitrile <=> Prunasin. Prunasin + H2O <=> Mandelonitrile + D-Glucose (R02558, EC 3.2.1.21). Catalysed by beta-glucosidase: EPA93_01100, EPA93_03600; beta-glucosidase: EPA93_00255, EPA93_30480, EPA93_43065.
Prunasin <=> Amygdalin. Prunasin + D-Glucose <=> Amygdalin + H2O (R02985, EC 3.2.1.21). Catalysed by beta-glucosidase: EPA93_01100, EPA93_03600; beta-glucosidase: EPA93_00255, EPA93_30480, EPA93_43065.
Isoquercitrin <=> Rutin. Rutin + H2O <=> Isoquercitrin + beta-L-Rhamnose (R13063, EC 3.2.1.40). Catalysed by alpha-L-rhamnosidase: EPA93_12920.
Quercetin <=> Isoquercitrin. Isoquercitrin + H2O <=> Quercetin + beta-D-Glucose (R13065, EC 3.2.1.21). Catalysed by beta-glucosidase: EPA93_01100, EPA93_03600; beta-glucosidase: EPA93_00255, EPA93_30480, EPA93_43065.
Itaconate <=> Itaconyl-CoA. ATP + Itaconate + CoA <=> ADP + Orthophosphate + Itaconyl-CoA (R02404, EC 6.2.1.5). Catalysed by succinyl-CoA synthetase alpha subunit: sucD.
2-Deoxy-5-keto-D-gluconic acid 6-phosphate <=> 2-Deoxy-5-keto-D-gluconic acid. 2-Deoxy-5-keto-D-gluconic acid + ATP <=> 2-Deoxy-5-keto-D-gluconic acid 6-phosphate + ADP (R05661, EC 2.7.1.92). Catalysed by 5-dehydro-2-deoxygluconokinase: iolC (EPA93_23845).
D-Fructose 6-phosphate <=> D-Fructose 1,6-bisphosphate. Diphosphate + D-Fructose 6-phosphate <=> Orthophosphate + D-Fructose 1,6-bisphosphate (R00764, EC 2.7.1.90). Catalysed by ATP-dependent phosphofructokinase / diphosphate-dependent phosphofructokinase: EPA93_18125, EPA93_24270, EPA93_42265.
D-Ribulose 5-phosphate <=> D-Ribulose. ATP + D-Ribulose <=> ADP + D-Ribulose 5-phosphate (R01526, EC 2.7.1.47). Catalysed by D-ribulokinase: EPA93_10985.
GTP <=> Guanosine 3'-diphosphate 5'-triphosphate. ATP + GTP <=> AMP + Guanosine 3'-diphosphate 5'-triphosphate (R00429, EC 2.7.6.5). Catalysed by GTP diphosphokinase / guanosine-3',5'-bis(diphosphate) 3'-diphosphatase: EPA93_36345, EPA93_36350.
Guanosine 3'-diphosphate 5'-triphosphate <=> Guanosine 3',5'-bis(diphosphate). Guanosine 3'-diphosphate 5'-triphosphate + H2O <=> Guanosine 3',5'-bis(diphosphate) + Orthophosphate (R03409, EC 3.6.1.11, 3.6.1.40). Catalysed by exopolyphosphatase / guanosine-5'-triphosphate,3'-diphosphate pyrophosphatase: EPA93_24185.
Guanosine 3',5'-bis(diphosphate) <=> GDP. Guanosine 3',5'-bis(diphosphate) + H2O <=> GDP + Diphosphate (R00336, EC 3.1.7.2). Catalysed by GTP diphosphokinase / guanosine-3',5'-bis(diphosphate) 3'-diphosphatase: EPA93_36345, EPA93_36350.
GDP <=> GTP. GTP + Pyruvate <=> GDP + Phosphoenolpyruvate (R00430, EC 2.7.1.40). Catalysed by pyruvate kinase: pyk.
GTP <=> 3',5'-Cyclic GMP. GTP <=> 3',5'-Cyclic GMP + Diphosphate (R00434, EC 4.6.1.1). Catalysed by adenylate cyclase: EPA93_42155; adenylate cyclase, class 2: EPA93_20510, EPA93_35600.
Guanine <=> GMP. GMP + Diphosphate <=> Guanine + 5-Phospho-alpha-D-ribose 1-diphosphate (R01229, EC 2.4.2.8). Catalysed by hypoxanthine phosphoribosyltransferase: hpt (EPA93_31355).
Xanthine <=> Xanthosine 5'-phosphate. Xanthosine 5'-phosphate + Diphosphate <=> Xanthine + 5-Phospho-alpha-D-ribose 1-diphosphate (R02142, EC 2.4.2.8). Catalysed by hypoxanthine phosphoribosyltransferase: hpt.
Xanthosine 5'-phosphate <=> Xanthosine. Xanthosine 5'-phosphate + H2O <=> Xanthosine + Orthophosphate (R02719, EC 3.1.3.5). Catalysed by 5'-nucleotidase: EPA93_04110.
Xanthosine <=> Xanthine. Xanthosine + Orthophosphate <=> Xanthine + alpha-D-Ribose 1-phosphate (R02297, EC 2.4.2.1). Catalysed by purine-nucleoside phosphorylase: EPA93_41170.
dGTP <=> dGMP. dGTP + H2O <=> dGMP + Diphosphate (R01855, EC 3.6.1.-). Catalysed by XTP/dITP diphosphohydrolase: EPA93_15840, EPA93_42545.
Deoxyguanosine <=> dGMP. dGMP + H2O <=> Deoxyguanosine + Orthophosphate (R01968, EC 3.1.3.5). Catalysed by 5'-nucleotidase: EPA93_04110.
Deoxyguanosine <=> Guanine. Deoxyguanosine + Orthophosphate <=> Guanine + 2-Deoxy-D-ribose 1-phosphate (R01969, EC 2.4.2.1). Catalysed by purine-nucleoside phosphorylase: EPA93_41170.
GTP <=> 7,8-Dihydroneopterin 2',3'-cyclic phosphate. GTP + H2O <=> 7,8-Dihydroneopterin 2',3'-cyclic phosphate + Formate + Diphosphate (R10348, EC 3.5.4.39). Catalysed by GTP cyclohydrolase IV: EPA93_20390.
Dihydrofolate <=> Folate. Dihydrofolate + NAD+ <=> Folate + NADH + H+ (R02235, EC 1.5.1.3). Catalysed by dihydrofolate reductase: EPA93_12185.
Folate <=> Tetrahydrofolate. Tetrahydrofolate + 2 NAD+ <=> Folate + 2 NADH + 2 H+ (R00937, EC 1.5.1.3). Catalysed by dihydrofolate reductase: EPA93_12185.
Tetrahydrofolate <=> 10-Formyltetrahydrofolate. 10-Formyltetrahydrofolate + H2O <=> Formate + Tetrahydrofolate (R00944, EC 3.5.1.10). Catalysed by formyltetrahydrofolate deformylase: purU (EPA93_46650).
Tetrahydrofolate <=> 10-Formyltetrahydrofolate. L-Methionyl-tRNA + 10-Formyltetrahydrofolate <=> Tetrahydrofolate + N-Formylmethionyl-tRNA (R03940, EC 2.1.2.9). Catalysed by methionyl-tRNA formyltransferase: EPA93_18980, EPA93_29770, EPA93_45685.
Tetrahydrofolate <=> 5,10-Methenyltetrahydrofolate. 5'-Phosphoribosylglycinamide + 5,10-Methenyltetrahydrofolate + H2O <=> 5'-Phosphoribosyl-N-formylglycinamide + Tetrahydrofolate (R04326, EC 2.1.2.2). Catalysed by phosphoribosylglycinamide formyltransferase 1: EPA93_31405.
Folate <=> Tetrahydrofolate. Tetrahydrofolate + 2 NADP+ <=> Folate + 2 NADPH + 2 H+ (R00940, EC 1.5.1.3). Catalysed by dihydrofolate reductase: EPA93_12185.
Dihydrofolate <=> Folate. Dihydrofolate + NADP+ <=> Folate + NADPH + H+ (R02236, EC 1.5.1.3). Catalysed by dihydrofolate reductase: EPA93_12185.
L-Methionine <=> Methanethiol. O-Acetyl-L-homoserine + Methanethiol <=> L-Methionine + Acetate (R00651, EC 2.5.1.49). Catalysed by O-acetylhomoserine (thiol)-lyase: EPA93_25975, EPA93_44515.
Methanethiol <=> Hydrogen sulfide. Methanethiol + Oxygen + H2O <=> Hydrogen sulfide + Formaldehyde + Hydrogen peroxide (R01851, EC 1.8.3.4). Catalysed by methanethiol oxidase: EPA93_21690.
Thiosulfate <=> Sulfite. Thiosulfate + Cyanide ion <=> Sulfite + Thiocyanate (R01931, EC 2.8.1.1). Catalysed by thiosulfate/3-mercaptopyruvate sulfurtransferase: EPA93_20560, EPA93_20590, EPA93_36995, EPA93_47395.
Adenylyl sulfate <=> P1,P4-Bis(5'-adenosyl)tetraphosphate. Adenylyl sulfate + ATP <=> Sulfate + P1,P4-Bis(5'-adenosyl)tetraphosphate (R01618, EC 2.7.7.53). Catalysed by ATP adenylyltransferase: EPA93_15810, EPA93_30135.
Adenosine <=> Adenine. Adenosine + Orthophosphate <=> Adenine + alpha-D-Ribose 1-phosphate (R01561, EC 2.4.2.1). Catalysed by purine-nucleoside phosphorylase: EPA93_41170; purine-nucleoside/S-methyl-5'-thioadenosine phosphorylase / adenosine deaminase: pgeF.
AMP <=> Adenine. AMP + Diphosphate <=> Adenine + 5-Phospho-alpha-D-ribose 1-diphosphate (R00190, EC 2.4.2.7). Catalysed by adenine phosphoribosyltransferase: EPA93_25035, EPA93_31115.
P1,P4-Bis(5'-adenosyl)tetraphosphate <=> ADP. ADP + ATP <=> Orthophosphate + P1,P4-Bis(5'-adenosyl)tetraphosphate (R00126, EC 2.7.7.53). Catalysed by ATP adenylyltransferase: EPA93_15810, EPA93_30135.
ATP <=> 3',5'-Cyclic AMP. ATP <=> 3',5'-Cyclic AMP + Diphosphate (R00089, EC 4.6.1.1). Catalysed by adenylate cyclase: EPA93_42155; adenylate cyclase, class 2: EPA93_20510, EPA93_35600.
3',5'-Cyclic AMP <=> AMP. 3',5'-Cyclic AMP + H2O <=> AMP (R00191, EC 3.1.4.53). Catalysed by 3',5'-cyclic-AMP phosphodiesterase: EPA93_35680.
dATP <=> dADP. dATP + Pyruvate <=> dADP + Phosphoenolpyruvate (R01138, EC 2.7.1.40). Catalysed by pyruvate kinase: pyk.
dADP <=> dAMP. ATP + dAMP <=> ADP + dADP (R01547, EC 2.7.4.3). Catalysed by adenylate kinase: EPA93_30660.
dAMP <=> Deoxyadenosine. dAMP + H2O <=> Deoxyadenosine + Orthophosphate (R02088, EC 3.1.3.5). Catalysed by 5'-nucleotidase: EPA93_04110.
Deoxyadenosine <=> Deoxyinosine. Deoxyadenosine + H2O <=> Deoxyinosine + Ammonia (R02556, EC 3.5.4.4). Catalysed by adenosine deaminase: add.
Deoxyadenosine <=> Adenine. Deoxyadenosine + Orthophosphate <=> Adenine + 2-Deoxy-D-ribose 1-phosphate (R02557, EC 2.4.2.1). Catalysed by purine-nucleoside phosphorylase: EPA93_41170.
Sulfite <=> Sulfate. Sulfite + Oxygen + H2O <=> Sulfate + Hydrogen peroxide (R00533, EC 1.8.3.1). Catalysed by sulfite oxidase: EPA93_44190.
Methanesulfonic acid <=> Sulfite. Methanesulfonic acid + Reduced FMN + Oxygen <=> FMN + Sulfite + H2O + Formaldehyde (R10206, EC 1.14.14.34, 1.14.14.5). Catalysed by FMN reductase: EPA93_00405; alkanesulfonate monooxygenase: EPA93_13965.
L-Methionine <=> L-Methionine S-oxide. L-Methionine + Thioredoxin disulfide + H2O <=> L-Methionine S-oxide + Thioredoxin (R02025, EC 1.8.4.14). Catalysed by L-methionine (R)-S-oxide reductase: EPA93_09435.
Cob(I)yrinate a,c diamide <=> Adenosyl cobyrinate a,c diamide. Cob(I)yrinate a,c diamide + ATP <=> Adenosyl cobyrinate a,c diamide + Triphosphate (R05220, EC 2.5.1.17). Catalysed by cob(I)alamin adenosyltransferase: EPA93_20635; cob(I)alamin adenosyltransferase: cobO.
1-(5'-Phosphoribosyl)-5-amino-4-imidazolecarboxamide <=> 5-Amino-4-imidazolecarboxyamide. 1-(5'-Phosphoribosyl)-5-amino-4-imidazolecarboxamide + Diphosphate <=> 5-Amino-4-imidazolecarboxyamide + 5-Phospho-alpha-D-ribose 1-diphosphate (R04378, EC 2.4.2.7). Catalysed by adenine phosphoribosyltransferase: EPA93_25035, EPA93_31115.
Hypoxanthine <=> Adenine. Adenine + H2O <=> Hypoxanthine + Ammonia (R01244, EC 3.5.4.2). Catalysed by adenine deaminase: ade (EPA93_39800).
Hypoxanthine <=> Deoxyinosine. Deoxyinosine + Orthophosphate <=> Hypoxanthine + 2-Deoxy-D-ribose 1-phosphate (R02748, EC 2.4.2.1). Catalysed by purine-nucleoside phosphorylase: EPA93_41170.
IMP <=> Hypoxanthine. IMP + Diphosphate <=> Hypoxanthine + 5-Phospho-alpha-D-ribose 1-diphosphate (R01132, EC 2.4.2.8). Catalysed by hypoxanthine phosphoribosyltransferase: hpt.
Dimethylallyl diphosphate <=> tRNA containing 6-isopentenyladenosine. Dimethylallyl diphosphate + tRNA adenine <=> Diphosphate + tRNA containing 6-isopentenyladenosine (R01122, EC 2.5.1.75). Catalysed by tRNA dimethylallyltransferase: miaA (EPA93_31255).
3-Methyl-2-oxobutanoic acid <=> L-Valine. L-Valine + H2O + NAD+ <=> 3-Methyl-2-oxobutanoic acid + Ammonia + NADH + H+ (R01434, EC 1.4.1.9). Catalysed by leucine dehydrogenase: EPA93_44720.
3-Methyl-2-oxobutanoic acid <=> [Dihydrolipoyllysine-residue (2-methylpropanoyl)transferase] S-(2-methylpropanoyl)dihydrolipoyllysine. 3-Methyl-2-oxobutanoic acid + Enzyme N6-(lipoyl)lysine <=> [Dihydrolipoyllysine-residue (2-methylpropanoyl)transferase] S-(2-methylpropanoyl)dihydrolipoyllysine + CO2 (R01701, EC 1.2.4.4). Catalysed by 2-oxoisovalerate dehydrogenase E1 component subunit alpha: EPA93_46665; 2-oxoisovalerate dehydrogenase E1 component: EPA93_46670.
2-Oxobutanoate <=> 2-(alpha-Hydroxypropyl)thiamine diphosphate. 2-Oxobutanoate + Thiamin diphosphate <=> 2-(alpha-Hydroxypropyl)thiamine diphosphate + CO2 (R10996, EC 1.2.4.4). Catalysed by 2-oxoisovalerate dehydrogenase E1 component subunit alpha: EPA93_46665; 2-oxoisovalerate dehydrogenase E1 component: EPA93_46670.
2-(alpha-Hydroxypropyl)thiamine diphosphate <=> Enzyme N6-(S-propyldihydrolipoyl)lysine. 2-(alpha-Hydroxypropyl)thiamine diphosphate + Enzyme N6-(lipoyl)lysine <=> Enzyme N6-(S-propyldihydrolipoyl)lysine + Thiamin diphosphate (R10997, EC 1.2.4.4). Catalysed by 2-oxoisovalerate dehydrogenase E1 component subunit alpha: EPA93_46665; 2-oxoisovalerate dehydrogenase E1 component: EPA93_46670.
(S)-3-Methyl-2-oxopentanoic acid <=> L-Isoleucine. L-Isoleucine + NAD+ + H2O <=> (S)-3-Methyl-2-oxopentanoic acid + Ammonia + NADH + H+ (R02196, EC 1.4.1.9). Catalysed by leucine dehydrogenase: EPA93_44720.
(S)-3-Methyl-2-oxopentanoic acid <=> [Dihydrolipoyllysine-residue (2-methylpropanoyl)transferase] S-(2-methylbutanoyl)dihydrolipoyllysine. (S)-3-Methyl-2-oxopentanoic acid + Enzyme N6-(lipoyl)lysine <=> [Dihydrolipoyllysine-residue (2-methylpropanoyl)transferase] S-(2-methylbutanoyl)dihydrolipoyllysine + CO2 (R04225, EC 1.2.4.4). Catalysed by 2-oxoisovalerate dehydrogenase E1 component subunit alpha: EPA93_46665; 2-oxoisovalerate dehydrogenase E1 component: EPA93_46670.
(S)-2-Methylbutanoyl-CoA <=> [Dihydrolipoyllysine-residue (2-methylpropanoyl)transferase] S-(2-methylbutanoyl)dihydrolipoyllysine. (S)-2-Methylbutanoyl-CoA + Enzyme N6-(dihydrolipoyl)lysine <=> CoA + [Dihydrolipoyllysine-residue (2-methylpropanoyl)transferase] S-(2-methylbutanoyl)dihydrolipoyllysine (R03174, EC 2.3.1.168). Catalysed by 2-oxoisovalerate dehydrogenase E2 component (dihydrolipoyl transacylase): EPA93_40240.
alpha-D-Glucose <=> D-Fructose (R00878, EC 5.3.1.5). Catalysed by xylose isomerase: EPA93_18765.
D-Fructose <=> D-Fructose 6-phosphate. ATP + D-Fructose <=> ADP + D-Fructose 6-phosphate (R00760, EC 2.7.1.4). Catalysed by fructokinase: EPA93_07365.
D-Fructose 1-phosphate <=> D-Fructose 1,6-bisphosphate. ATP + D-Fructose 1-phosphate <=> ADP + D-Fructose 1,6-bisphosphate (R13203, EC 2.7.1.56). Catalysed by 1-phosphofructokinase: EPA93_33170.
D-Mannose <=> D-Mannose 6-phosphate. Protein N(pi)-phospho-L-histidine + D-Mannose <=> Protein histidine + D-Mannose 6-phosphate (R02630, EC 2.7.1.191). Catalysed by mannose PTS system EIIA component: EPA93_41230.
alpha-D-Glucose <=> beta-D-Glucose (R01602, EC 5.1.3.3). Catalysed by aldose 1-epimerase: EPA93_23330.
beta-D-Glucose <=> beta-D-Glucose 6-phosphate. ATP + beta-D-Glucose <=> ADP + beta-D-Glucose 6-phosphate (R01600, EC 2.7.1.2). Catalysed by glucokinase: glk; glucokinase: EPA93_31430, EPA93_32730, EPA93_41215, EPA93_41550, EPA93_46205.
alpha-D-Glucose <=> Dextrin. Dextrin + H2O <=> D-Glucose + Dextrin (R01791, EC 3.2.1.3). Catalysed by glucoamylase: EPA93_25905.
CTP <=> CMP. CTP + H2O <=> CMP + Diphosphate (R00515, EC 3.6.1.-). Catalysed by nucleoside triphosphate pyrophosphatase: maf (EPA93_40160).
CMP <=> Cytidine. CMP + H2O <=> Cytidine + Orthophosphate (R00511, EC 3.1.3.5). Catalysed by 5'-nucleotidase: EPA93_04110.
Cytidine <=> Uridine. Cytidine + H2O <=> Uridine + Ammonia (R01878, EC 3.5.4.5). Catalysed by cytidine deaminase: EPA93_22535, EPA93_29120.
Uridine <=> Uracil. Uridine + H2O <=> Uracil + D-Ribose (R01080, EC 3.2.2.8). Catalysed by ribosylpyrimidine nucleosidase: EPA93_42270.
Uracil <=> Cytosine. Cytosine + H2O <=> Uracil + Ammonia (R00974, EC 3.5.4.1). Catalysed by cytosine/creatinine deaminase: codA (EPA93_44965).
Uracil <=> Pseudouridine 5'-phosphate. Uracil + D-Ribose 5-phosphate <=> Pseudouridine 5'-phosphate + H2O (R01055, EC 4.2.1.70). Catalysed by pseudouridylate synthase: EPA93_35765.
Cytidine <=> Cytosine. Cytidine + H2O <=> Cytosine + D-Ribose (R02137, EC 3.2.2.8). Catalysed by ribosylpyrimidine nucleosidase: EPA93_42270.
Cytidine <=> Cytosine. Cytidine + Orthophosphate <=> Cytosine + alpha-D-Ribose 1-phosphate (R02296, EC 2.4.2.2). Catalysed by pyrimidine-nucleoside phosphorylase: EPA93_36830.
CMP <=> Cytidine. ATP + Cytidine <=> ADP + CMP (R00513, EC 2.7.1.48). Catalysed by uridine kinase: EPA93_13355.
CMP <=> Cytidine. UTP + Cytidine <=> UDP + CMP (R00516). Catalysed by uridine kinase: EPA93_13355.
CMP <=> Cytidine. GTP + Cytidine <=> GDP + CMP (R00517, EC 2.7.1.48). Catalysed by uridine kinase: EPA93_13355.
CMP <=> Cytidine. dATP + Cytidine <=> dADP + CMP (R01548). Catalysed by uridine kinase: EPA93_13355.
CMP <=> Cytidine. dGTP + Cytidine <=> dGDP + CMP (R02091). Catalysed by uridine kinase: EPA93_13355.
CMP <=> Cytidine. dCTP + Cytidine <=> dCDP + CMP (R02371). Catalysed by uridine kinase: EPA93_13355.
CMP <=> Cytidine. dUTP + Cytidine <=> dUDP + CMP (R02372). Catalysed by uridine kinase: EPA93_13355.
CDP <=> CMP. ATP + CMP <=> ADP + CDP (R00512, EC 2.7.4.25). Catalysed by CMP/dCMP kinase: EPA93_27170.
dCTP <=> dUTP. dCTP + H2O <=> dUTP + Ammonia (R02325, EC 3.5.4.13). Catalysed by dCTP deaminase: dcd (EPA93_43475).
dUDP <=> dUMP. ATP + dUMP <=> ADP + dUDP (R02098, EC 2.7.4.9). Catalysed by dTMP kinase: EPA93_31950, EPA93_31955, tmk.
5-Aminopentanoate <=> D-Proline (R02825, EC 1.21.4.1). Catalysed by D-proline reductase (dithiol) PrdB: EPA93_08670, EPA93_19735.
Cadaverine <=> 5-Aminopentanal. Cadaverine + H2O + Oxygen <=> 5-Aminopentanal + Ammonia + Hydrogen peroxide (R06740, EC 1.4.3.21). Catalysed by primary-amine oxidase: EPA93_09135, EPA93_14375, EPA93_16245, EPA93_17335.
L-Serine <=> L-Cysteine. L-Serine + Hydrogen sulfide <=> L-Cysteine + H2O (R00891, EC 4.2.1.22). Catalysed by cystathionine beta-synthase: EPA93_20075.
L-Serine <=> 5,10-Methylenetetrahydromethanopterin. L-Serine + 5,6,7,8-Tetrahydromethanopterin <=> 5,10-Methylenetetrahydromethanopterin + Glycine + H2O (R09099, EC 2.1.2.1). Catalysed by glycine hydroxymethyltransferase: EPA93_20870, EPA93_42190.
D-Glycerate <=> 2-Hydroxy-3-oxopropanoate. D-Glycerate + NAD+ <=> 2-Hydroxy-3-oxopropanoate + NADH + H+ (R01745, EC 1.1.1.60). Catalysed by 2-hydroxy-3-oxopropionate reductase: EPA93_23280.
D-Glycerate <=> 2-Hydroxy-3-oxopropanoate. D-Glycerate + NADP+ <=> 2-Hydroxy-3-oxopropanoate + NADPH + H+ (R01747, EC 1.1.1.60). Catalysed by 2-hydroxy-3-oxopropionate reductase: EPA93_23280.
N-Acetyl-D-glucosamine <=> N-Acetyl-D-mannosamine (R01207, EC 5.1.3.8). Catalysed by N-acylglucosamine 2-epimerase: EPA93_00960.
Chitobiose <=> N-Acetyl-D-glucosamine. Chitobiose + H2O <=> 2 N-Acetyl-D-glucosamine (R00022, EC 3.2.1.52). Catalysed by beta-N-acetylhexosaminidase: EPA93_23560, EPA93_30430, EPA93_43685, EPA93_47595; hexosaminidase: EPA93_01740.
Uroporphyrinogen I <=> Coproporphyrinogen I. Uroporphyrinogen I <=> Coproporphyrinogen I + 4 CO2 (R04972, EC 4.1.1.37). Catalysed by uroporphyrinogen decarboxylase: hemE, EPA93_30335, EPA93_39840.
Protoporphyrin <=> Magnesium protoporphyrin. ATP + Protoporphyrin + Magnesium cation + H2O <=> ADP + Orthophosphate + Magnesium protoporphyrin + 2 H+ (R03877, EC 6.6.1.1). Catalysed by magnesium chelatase subunit I: EPA93_19575.
Heme <=> Heme O. Heme + H2O + trans,trans-Farnesyl diphosphate <=> Heme O + Diphosphate (R07411, EC 2.5.1.141). Catalysed by heme o synthase: EPA93_36595.
Heme O <=> Heme A. Heme O + H2O + 2 Acceptor <=> Heme A + 2 Reduced acceptor (R07412, EC 1.17.99.9). Catalysed by heme a synthase: EPA93_17770.
Hydroxyproline <=> L-1-Pyrroline-3-hydroxy-5-carboxylate. Hydroxyproline + NAD+ <=> L-1-Pyrroline-3-hydroxy-5-carboxylate + NADH + H+ (R03291, EC 1.5.1.2). Catalysed by pyrroline-5-carboxylate reductase: proC.
Hydroxyproline <=> L-1-Pyrroline-3-hydroxy-5-carboxylate. Hydroxyproline + NADP+ <=> L-1-Pyrroline-3-hydroxy-5-carboxylate + NADPH + H+ (R03293, EC 1.5.1.2). Catalysed by pyrroline-5-carboxylate reductase: proC.
L-Proline <=> D-Proline (R01255, EC 5.1.1.4). Catalysed by proline racemase: EPA93_43775.
alpha-D-Ribose 1-phosphate <=> D-Ribose 5-phosphate (R01057, EC 5.4.2.7). Catalysed by phosphopentomutase: EPA93_42260.
UMP <=> UTP. UTP + H2O <=> UMP + Diphosphate (R00662, EC 3.6.1.-). Catalysed by nucleoside triphosphate pyrophosphatase: maf.
UMP <=> Uridine. UMP + H2O <=> Uridine + Orthophosphate (R00963, EC 3.1.3.5). Catalysed by 5'-nucleotidase: EPA93_04110.
UMP <=> Uracil. UMP + Diphosphate <=> Uracil + 5-Phospho-alpha-D-ribose 1-diphosphate (R00966, EC 2.4.2.9). Catalysed by uracil phosphoribosyltransferase: EPA93_26815.
UMP <=> Uridine. UTP + Uridine <=> UDP + UMP (R00967). Catalysed by uridine kinase: EPA93_13355.
UMP <=> Uridine. GTP + Uridine <=> GDP + UMP (R00968, EC 2.7.1.48). Catalysed by uridine kinase: EPA93_13355.
UMP <=> Uridine. ITP + Uridine <=> IDP + UMP (R00970). Catalysed by uridine kinase: EPA93_13355.
UMP <=> Uridine. dGTP + Uridine <=> dGDP + UMP (R01880). Catalysed by uridine kinase: EPA93_13355.
UMP <=> Uridine. dTTP + Uridine <=> dTDP + UMP (R02097). Catalysed by uridine kinase: EPA93_13355.
UMP <=> Uridine. dCTP + Uridine <=> dCDP + UMP (R02327). Catalysed by uridine kinase: EPA93_13355.
UMP <=> Uridine. dUTP + Uridine <=> dUDP + UMP (R02332). Catalysed by uridine kinase: EPA93_13355.
Thiamin diphosphate <=> Thiamin monophosphate. Thiamin diphosphate + H2O <=> Thiamin monophosphate + Orthophosphate (R00615, EC 3.6.1.15, 3.6.1.-). Catalysed by nucleoside-triphosphatase: EPA93_36085; ribosome biogenesis GTPase / thiamine phosphate phosphatase: rsgA.
Thiamin diphosphate <=> Thiamin triphosphate. Thiamin diphosphate + ADP <=> Thiamin triphosphate + AMP (R11319, EC 2.7.4.3). Catalysed by adenylate kinase: EPA93_30660.
Inositol 1-phosphate <=> myo-Inositol. Inositol 1-phosphate + H2O <=> myo-Inositol + Orthophosphate (R01185, EC 3.1.3.25). Catalysed by myo-inositol-1(or 4)-monophosphatase: EPA93_13865, EPA93_20170.
2,4,6/3,5-Pentahydroxycyclohexanone <=> 3D-3,5/4-Trihydroxycyclohexane-1,2-dione. 2,4,6/3,5-Pentahydroxycyclohexanone <=> 3D-3,5/4-Trihydroxycyclohexane-1,2-dione + H2O (R02782, EC 4.2.1.44). Catalysed by inosose dehydratase: iolE (EPA93_23840).
3D-3,5/4-Trihydroxycyclohexane-1,2-dione <=> 5-Deoxy-D-glucuronate. 3D-3,5/4-Trihydroxycyclohexane-1,2-dione + H2O <=> 5-Deoxy-D-glucuronate (R08603, EC 3.7.1.22). Catalysed by 3D-(3,5/4)-trihydroxycyclohexane-1,2-dione acylhydrolase (decyclizing): iolD (EPA93_47930).
5-Deoxy-D-glucuronate <=> 2-Deoxy-5-keto-D-gluconic acid (R08503, EC 5.3.1.30). Catalysed by 5-deoxy-glucuronate isomerase: iolB (EPA93_23565).
Menaquinone <=> Menaquinol. Menaquinone + H+ + NADH <=> Menaquinol + NAD+ (R02964, EC 1.6.5.2). Catalysed by NAD(P)H dehydrogenase (quinone): EPA93_36795; NAD(P)H dehydrogenase (quinone): EPA93_28360; NAD(P)H dehydrogenase (quinone): EPA93_35540.
4-Hydroxybenzoate <=> 3,4-Dihydroxybenzoate. 4-Hydroxybenzoate + Oxygen + NADPH + H+ <=> 3,4-Dihydroxybenzoate + NADP+ + H2O (R01298, EC 1.14.13.2). Catalysed by p-hydroxybenzoate 3-monooxygenase: EPA93_29000, EPA93_45860.
2-Polyprenyl-6-methoxy-1,4-benzoquinone <=> 2-Polyprenyl-3-methyl-6-methoxy-1,4-benzoquinone. 2-Polyprenyl-6-methoxy-1,4-benzoquinone + S-Adenosyl-L-methionine <=> 2-Polyprenyl-3-methyl-6-methoxy-1,4-benzoquinone + S-Adenosyl-L-homocysteine (R08774). Catalysed by demethylmenaquinone methyltransferase / 2-methoxy-6-polyprenyl-1,4-benzoquinol methylase: EPA93_43120.
Links Ubiquinol and Ubiquinone. 2 Ubiquinol + Oxygen + 4 H+ <=> 2 Ubiquinone + 2 H2O + 4 H+ (R11325, EC 7.1.1.7). Catalysed by cytochrome bd ubiquinol oxidase subunit I: EPA93_18865, EPA93_23370, EPA93_23785; cytochrome bd ubiquinol oxidase subunit II: cydB (EPA93_18860), cydB (EPA93_23365), cydB (EPA93_23790).
meso-2,6-Diaminoheptanedioate <=> UDP-N-acetylmuramoyl-L-alanyl-gamma-D-glutamyl-meso-2,6-diaminopimelate. ATP + UDP-N-acetylmuramoyl-L-alanyl-D-glutamate + meso-2,6-Diaminoheptanedioate <=> ADP + Orthophosphate + UDP-N-acetylmuramoyl-L-alanyl-gamma-D-glutamyl-meso-2,6-diaminopimelate (R02788, EC 6.3.2.13). Catalysed by UDP-N-acetylmuramoyl-L-alanyl-D-glutamate--2,6-diaminopimelate ligase: EPA93_41930.
UDP-N-acetylmuramoyl-L-alanyl-gamma-D-glutamyl-meso-2,6-diaminopimelate <=> UDP-N-acetylmuramoyl-L-alanyl-D-glutamyl-6-carboxy-L-lysyl-D-alanyl-D-alanine. ATP + UDP-N-acetylmuramoyl-L-alanyl-gamma-D-glutamyl-meso-2,6-diaminopimelate + D-Alanyl-D-alanine <=> ADP + Orthophosphate + UDP-N-acetylmuramoyl-L-alanyl-D-glutamyl-6-carboxy-L-lysyl-D-alanyl-D-alanine (R04617, EC 6.3.2.10). Catalysed by Alr-MurF fusion protein: alr (EPA93_26370); UDP-N-acetylmuramoyl-tripeptide--D-alanyl-D-alanine ligase: EPA93_09960, EPA93_12140.
UDP-N-acetylmuramoyl-L-alanyl-D-glutamyl-6-carboxy-L-lysyl-D-alanyl-D-alanine <=> Undecaprenyl-diphospho-N-acetylmuramoyl-L-alanyl-D-glutamyl-meso-2,6-diaminopimeloyl-D-alanyl-D-alanine. UDP-N-acetylmuramoyl-L-alanyl-D-glutamyl-6-carboxy-L-lysyl-D-alanyl-D-alanine + di-trans,poly-cis-Undecaprenyl phosphate <=> UMP + Undecaprenyl-diphospho-N-acetylmuramoyl-L-alanyl-D-glutamyl-meso-2,6-diaminopimeloyl-D-alanyl-D-alanine (R05630, EC 2.7.8.13). Catalysed by phospho-N-acetylmuramoyl-pentapeptide-transferase: EPA93_41925.
Undecaprenyl-diphospho-N-acetylmuramoyl-L-alanyl-D-glutamyl-meso-2,6-diaminopimeloyl-D-alanyl-D-alanine <=> Undecaprenyl-diphospho-N-acetylmuramoyl-(N-acetylglucosamine)-L-alanyl-D-glutamyl-meso-2,6-diaminopimeloyl-D-alanyl-D-alanine. Undecaprenyl-diphospho-N-acetylmuramoyl-L-alanyl-D-glutamyl-meso-2,6-diaminopimeloyl-D-alanyl-D-alanine + UDP-N-acetyl-alpha-D-glucosamine <=> Undecaprenyl-diphospho-N-acetylmuramoyl-(N-acetylglucosamine)-L-alanyl-D-glutamyl-meso-2,6-diaminopimeloyl-D-alanyl-D-alanine + UDP (R05032, EC 2.4.1.227). Catalysed by UDP-N-acetylglucosamine--N-acetylmuramyl-(pentapeptide) pyrophosphoryl-undecaprenol N-acetylglucosamine transferase: murG (EPA93_36545).
Sucrose <=> D-Glucose + D-Fructose. Sucrose + H2O <=> D-Fructose + D-Glucose (R00801, EC 3.2.1.20). Catalysed by alpha-glucosidase: EPA93_08235, EPA93_08815, EPA93_16695.
D-Glucose + ADP-glucose <=> alpha,alpha-Trehalose. ADP-glucose + D-Glucose <=> alpha,alpha-Trehalose + ADP (R08946, EC 2.4.1.245). Catalysed by trehalose synthase: EPA93_23110.
alpha,alpha-Trehalose <=> D-Glucose. alpha,alpha-Trehalose + Orthophosphate <=> D-Glucose + beta-D-Glucose 1-phosphate (R02727, EC 2.4.1.64). Catalysed by alpha,alpha-trehalose phosphorylase: EPA93_18080.
UDP-glucose <=> alpha,alpha'-Trehalose 6-phosphate. UDP-glucose + alpha-D-Glucose 6-phosphate <=> UDP + alpha,alpha'-Trehalose 6-phosphate (R02737, EC 2.4.1.15). Catalysed by trehalose 6-phosphate synthase: EPA93_30920.
alpha,alpha'-Trehalose 6-phosphate <=> alpha,alpha-Trehalose. alpha,alpha'-Trehalose 6-phosphate + H2O <=> alpha,alpha-Trehalose + Orthophosphate (R02778, EC 3.1.3.12). Catalysed by trehalose 6-phosphate phosphatase: otsB (EPA93_02185), otsB (EPA93_47530).
Cellobiose <=> D-Glucose. Cellobiose + H2O <=> 2 D-Glucose (R00306, EC 3.2.1.21). Catalysed by beta-glucosidase: EPA93_01100, EPA93_03600; beta-glucosidase: EPA93_00255, EPA93_30480, EPA93_43065.
Cellulose <=> Cellodextrin. Cellulose + H2O <=> Cellulose + Cellodextrin (R11307, EC 3.2.1.4). Catalysed by endoglucanase: EPA93_18435, EPA93_26970, EPA93_38740, EPA93_39600.
Cellodextrin <=> Cellobiose. Cellodextrin + (n-2) H2O <=> (n-2) D-Glucose + Cellobiose (R02887, EC 3.2.1.21). Catalysed by beta-glucosidase: EPA93_01100, EPA93_03600; beta-glucosidase: EPA93_00255, EPA93_30480, EPA93_43065.
